Cardiolipin Biosynthesis CL(16:1(9Z)/18:4(6Z,9Z,12Z,15Z)/20:4(5Z,8Z,11Z,14Z)/20:2(11Z,14Z)) (SMP0210528)

Organism: Homo sapiens
Category: Metabolic

Description
Cardiolipin (CL) is an important component of the inner mitochondrial membrane where it constitutes about 20% of the total lipid composition. It is essential for the optimal function of numerous enzymes that are involved in mitochondrial energy metabolism (Wikipedia). Cardiolipin biosynthesis occurs mainly in the mitochondria, but there also exists an alternative synthesis route for CDP-diacylglycerol that takes place in the endoplasmic reticulum. This second route may supplement this pathway. All membrane-localized enzymes are coloured dark green in the image. First, dihydroxyacetone phosphate (or glycerone phosphate) from glycolysis is used by the cytosolic enzyme glycerol-3-phosphate dehydrogenase [NAD(+)] to synthesize sn-glycerol 3-phosphate. Second, the mitochondrial outer membrane enzyme glycerol-3-phosphate acyltransferase esterifies an acyl-group to the sn-1 position of sn-glycerol 3-phosphate to form 1-acyl-sn-glycerol 3-phosphate (lysophosphatidic acid or LPA). Third, the enzyme 1-acyl-sn-glycerol-3-phosphate acyltransferase converts LPA into phosphatidic acid (PA or 1,2-diacyl-sn-glycerol 3-phosphate) by esterifying an acyl-group to the sn-2 position of the glycerol backbone. PA is then transferred to the inner mitochondrial membrane to continue cardiolipin synthesis. Fourth, magnesium-dependent phosphatidate cytidylyltransferase catalyzes the conversion of PA into CDP-diacylglycerol. Fifth, CDP-diacylglycerol--glycerol-3-phosphate 3-phosphatidyltransferase synthesizes phosphatidylglycerophosphate (PGP). Sixth, phosphatidylglycerophosphatase and protein-tyrosine phosphatase dephosphorylates PGP to form phosphatidylglycerol (PG). Last, cardiolipin synthase catalyzes the synthesis of cardiolipin by transferring a phosphatidyl group from a second CDP-diacylglycerol to PG. It requires a divalent metal cation cofactor.

Proteins
Glycerol-3-phosphate dehydrogenase [NAD(+)], cytoplasmic (GPD1, P21695); 1-Acyl-sn-glycerol-3-phosphate acyltransferase epsilon (AGPAT5, Q9NUQ2); Phosphatidate cytidylyltransferase 2 (CDS2, O95674); CDP-diacylglycerol--glycerol-3-phosphate 3-phosphatidyltransferase, mitochondrial (PGS1, Q32NB8); Phosphatidylglycerophosphatase and protein-tyrosine phosphatase 1 (PTPMT1, Q8WUK0); Cardiolipin synthase (CRLS1, Q9UJA2); Glycerol-3-phosphate acyltransferase

Genes in the diagram
GPAM

Metabolites
CDP-DG(20:4(5Z,8Z,11Z,14Z)/20:2(11Z,14Z)); Coenzyme A; Cytidine monophosphate; Cytidine triphosphate; Dihydroxyacetone phosphate; Glycerol 3-phosphate; Hydrogen Ion; LysoPA(16:1(9Z)/0:0); NAD; NADH; PA(16:1(9Z)/18:4(6Z,9Z,12Z,15Z)); PG(16:0/16:0); Phosphate; Pyrophosphate; Stearidonoyl-CoA; Water

Reactions among these elements
1. Dihydroxyacetone phosphate + NADH => Glycerol 3-phosphate + NAD; catalyst: Glycerol-3-phosphate dehydrogenase [NAD(+)], cytoplasmic (GPD1)
2. LysoPA(16:1(9Z)/0:0) + Stearidonoyl-CoA => Coenzyme A + PA(16:1(9Z)/18:4(6Z,9Z,12Z,15Z)); catalyst: 1-Acyl-sn-glycerol-3-phosphate acyltransferase epsilon

References
PMID 16678169, PMID 21173190, PMID 22409430, PMID 18238778, PMID 24549054, PMID 7772607, PMID 14702039, PMID 17974005